Tryptophan metabolism in Haloferax volcanii (strain ATCC 29605 / DSM 3757 / JCM 8879 / NBRC 14742 / NCIMB 2012 / VKM B-1768 / DS2)
Subsystem of Path2Models BMID000000140545, a genome-scale metabolic model of Haloferax volcanii (strain ATCC 29605 / DSM 3757 / JCM 8879 / NBRC 14742 / NCIMB 2012 / VKM B-1768 / DS2). It holds 14 reactions and 19 genes.
The model assigns no subsystems; reactions are grouped by the KEGG pathway of their KEGG reaction, so a group may be only a fragment of its pathway. Arrows are two-way because the pipeline did not curate directions.

reaction | equation | compartment | EC | gene rule | PMID
Acetyl-CoA:acetyl-CoA C-acetyltransferase | CoA + acetoacetyl-CoA(4-) ⇌ 2 acetyl-CoA(4-) | intracellular | 2.3.1.16, 2.3.1.9 | HVO_RS08705 [HVO_0835] or HVO_RS09620 [HVO_1025] or HVO_RS04175 [HVO_A0522] | -
Glutaryl-CoA:(acceptor) 2,3-oxidoreductase (decarboxylating) | CO(2) + crotonoyl-CoA(4-) + a reduced electron-transfer flavoprotein ⇌ Electron-transferring flavoprotein + glutaryl-CoA(5-) | intracellular | 1.3.8.6, 1.3.99.7 | HVO_RS05720 [HVO_0209] | -
L-Kynurenine hydrolase | H2O + L-kynurenine zwitterion ⇌ H(+) + anthranilate + L-alanine zwitterion | intracellular | 3.7.1.3 | kynU [HVO_2503] or MetaCyc_GCOK_2506_MONOMER | -
Formylkynurenine hydrolase | H(+) + N-formylanthranilate + L-alanine zwitterion ⇌ N-formyl-L-kynurenine zwitterion + H2O | intracellular | 3.7.1.3 | kynU [HVO_2503] | -
3-Hydroxy-L-kynurenine hydrolase | H2O + 3-hydroxy-L-kynurenine zwitterion ⇌ H(+) + L-alanine zwitterion + 3-hydroxyanthranilate | intracellular | 3.7.1.3 | kynU [HVO_2503] or MetaCyc_GCOK_2506_MONOMER | -
R02670 | 2 H(+) + 2 hydrogen peroxide + 2 superoxide + Cinnavalininate ⇌ 2 3-hydroxyanthranilate + 4 dioxygen | intracellular | 1.11.1.21, 1.11.1.6 | katG [HVO_1778] | -
5-hydroxyindoleacetaldehyde:oxygen oxidoreductase | H(+) + (5-hydroxyindol-3-yl)acetate + hydrogen peroxide ⇌ (5-hydroxyindol-3-yl)acetaldehyde + H2O + dioxygen | intracellular | 1.2.3.1 | HVO_RS10415 [HVO_1189] or xacF [HVO_B0039] or xacF [HVO_B0100] or HVO_RS01795 [HVO_B0371] | -
5-Hydroxyindoleacetaldehyde:NAD+ oxidoreductase | 2 H(+) + NADH(2-) + (5-hydroxyindol-3-yl)acetate ⇌ (5-hydroxyindol-3-yl)acetaldehyde + H2O + NAD(+) | intracellular | 1.2.1.3 | HVO_RS10415 [HVO_1189] or xacF [HVO_B0039] or xacF [HVO_B0100] or HVO_RS01795 [HVO_B0371] | -
Indole-3-acetaldehyde:NAD+ oxidoreductase | H2O + indole-3-acetaldehyde + NAD(+) ⇌ 2 H(+) + NADH(2-) + indole-3-acetate | intracellular | 1.2.1.3 | HVO_RS10415 [HVO_1189] or xacF [HVO_B0039] or xacF [HVO_B0100] or HVO_RS01795 [HVO_B0371] | -
Indole-3-acetamide amidohydrolase | H2O + indole-3-acetamide ⇌ NH4(+) + indole-3-acetate | intracellular | 3.5.1.4 | MetaCyc_GCOK_3777_MONOMER | -
L-tryptophan indole-lyase (deaminating; pyruvate-forming) | H2O + L-tryptophan zwitterion ⇌ NH4(+) + pyruvate + indole | intracellular | 4.1.99.1 | HVO_RS04745 [HVO_0009] | -
(S)-3-Hydroxybutanoyl-CoA:NAD+ oxidoreductase | H(+) + NADH(2-) + acetoacetyl-CoA(4-) ⇌ (S)-3-hydroxybutanoyl-CoA(4-) + NAD(+) | intracellular | 1.1.1.157, 1.1.1.211, 1.1.1.35 | HVO_RS11670 [HVO_1444] or HVO_RS04185 [HVO_A0524] or HVO_RS18315 [HVO_2815] | -
(S)-3-Hydroxybutanoyl-CoA hydro-lyase | H2O + crotonoyl-CoA(4-) ⇌ (S)-3-hydroxybutanoyl-CoA(4-) | intracellular | 4.2.1.-, 4.2.1.116, 4.2.1.17, 4.2.1.55 | HVO_RS18315 [HVO_2815] or MetaCyc_GCOK_3527_MONOMER or MetaCyc_GCOK_3547_MONOMER | -
indole-3-ethanol:NADP+ oxidoreductase | H(+) + indole-3-acetaldehyde + NADPH ⇌ tryptophol + NADP(+) | intracellular | 1.1.1.-, 1.1.1.191, 1.1.1.2 | MetaCyc_GCOK_889_MONOMER or MetaCyc_GCOK_2626_MONOMER | -

Genes: HVO_RS08705, HVO_RS09620, HVO_RS04175, HVO_RS05720, kynU, MetaCyc_GCOK_2506_MONOMER, HVO_RS04745, HVO_RS10415, xacF, HVO_RS01795, katG, HVO_RS11670, HVO_RS04185, HVO_RS18315, MetaCyc_GCOK_3527_MONOMER, MetaCyc_GCOK_3547_MONOMER, MetaCyc_GCOK_3777_MONOMER, MetaCyc_GCOK_889_MONOMER, MetaCyc_GCOK_2626_MONOMER